Quorum sensing - Arthrobacter sp. Hiyo8
KEGG pathway arh02024
Organism: Arthrobacter sp. Hiyo8 (Prokaryotes > Bacteria > Actinomycetota > Arthrobacter)
Derived from the reference map by orthology, which does not show that the pathway is active here.
Class: Cellular Processes > Cellular community - prokaryotes

Quorum sensing (QS) is a regulatory system that allows bacteria to share information about cell density and adjust gene expression accordingly. All QS bacteria produce and release chemical signal molecules called autoinducers (AIs) that increase in concentration as a function of cell density. The most commonly studied AIs belong to one of the following three categories: acylated homoserine lactones, also referred to as AI-1, used by Gram-negative bacteria; peptide signals, used by Gram-positive bacteria; and AI-2, used by both Gram-negative and Gram-positive bacteria. QS can be divided into at least 4 steps: production of AIs by the bacterial cell; release of AIs, either actively or passively, into the surrounding environment; recognition of AIs by specific receptors; and leading to changes in gene regulation once they exceed a threshold concentration. The processes controlled by QS include virulence, competence, conjugation, antibiotic production, motility, sporulation, and biofilm formation.

Interactions and regulation (reference wiring, genes placed by orthology)
- Succinate semialdehyde inhibits AHiyo8_03210 [blcR].

Genes
- AHiyo8_03030: anthranilate synthase component 1 [K01657; EC 4.1.3.27]
- AHiyo8_10230: anthranilate synthase component 1 [K01657; EC 4.1.3.27]
- AHiyo8_45130: protein involved in cytochrome complex assembly [K20257; EC 3.1.2.32]
- AHiyo8_55340: dTDP-rhamnosyl transferase RfbF [K12990; EC 2.4.1.-]
- AHiyo8_55390: dTDP-rhamnosyl transferase RfbF [K12990; EC 2.4.1.-]
- AHiyo8_12130: phospho-2-dehydro-3-deoxyheptonate aldolase [K01626; EC 2.5.1.54]
- AHiyo8_44970: phospho-2-dehydro-3-deoxyheptonate aldolase [K01626; EC 2.5.1.54]
- AHiyo8_48940: transcriptional regulatory protein KdpE [K07667]
- AHiyo8_64480: glutamate decarboxylase [K01580; EC 4.1.1.15]
- AHiyo8_24510: conserved hypothetical protein [K02055]
- AHiyo8_24460: sn-glycerol-3-phosphate import ATP-binding protein UgpC [K02052]
- AHiyo8_17970: leucine-, isoleucine-, valine-, threonine-, and alanine-binding protein [K01999]
- AHiyo8_17960: high-affinity branched-chain amino acid transport system permease protein LivH [K01997]
- AHiyo8_17950: high-affinity branched-chain amino acid transport system permease protein BraE [K01998]
- AHiyo8_17940: high-affinity branched-chain amino acid transport ATP-binding protein LivG [K01995]
- AHiyo8_17920: high-affinity branched-chain amino acid transport ATP-binding protein LivF [K01996]
- AHiyo8_03210: uncharacterized HTH-type transcriptional regulator YagI [K20539]
- AHiyo8_12210: long-chain-fatty-acid--CoA ligase FadD15 [K01897; EC 6.2.1.3]
- AHiyo8_44270: cAMP receptor protein [K10914]
- AHiyo8_10300: GTP cyclohydrolase-2 [K01497; EC 3.5.4.25]
- AHiyo8_25390: GTP cyclohydrolase-2 [K01497; EC 3.5.4.25]
- AHiyo8_10350: riboflavin biosynthesis protein RibD [K11752; EC 3.5.4.26, 1.1.1.193]
- AHiyo8_15120: conserved hypothetical protein [K09936]
- AHiyo8_15130: conserved hypothetical protein [K09936]
- AHiyo8_53100: dipeptide-binding protein DppE [K15580]
- AHiyo8_53110: glutathione transport system permease protein GsiC [K15581]
- AHiyo8_53150: oligopeptide transport ATP-binding protein OppD [K15583]
- AHiyo8_53160: glutathione import ATP-binding protein GsiA [K10823, K15583]
- AHiyo8_08830: periplasmic oligopeptide-binding protein [K02035]
- AHiyo8_24770: glutathione-binding protein GsiB [K02035]
- AHiyo8_25650: glutathione-binding protein GsiB [K02035]
- AHiyo8_54710: periplasmic dipeptide transport protein [K02035]
- AHiyo8_57630: heme-binding protein A [K02035]
- AHiyo8_pI68100: probable D,D-dipeptide-binding periplasmic protein DdpA [K02035]
- AHiyo8_pI68570: periplasmic murein peptide-binding protein [K02035]
- AHiyo8_pI68920: uncharacterized protein y4wM [K02035]
- AHiyo8_08840: putative peptide permease protein BRA0408/BS1330_II0405 [K02033]
- AHiyo8_24810: putative peptide permease protein BMEII0860 [K02033]
- AHiyo8_25670: oligopeptide transport system permease protein AppB [K02033]
- AHiyo8_26840: glutathione transport system permease protein GsiC [K02033]
- AHiyo8_30790: probable peptide ABC transporter permease protein y4tP [K02033]
- AHiyo8_54720: dipeptide transport system permease protein DppB [K02033]
- AHiyo8_60900: putative peptide transport system permease protein BRA1092/BS1330_II1084 [K02033, K02034]
- AHiyo8_pI68120: glutathione transport system permease protein GsiC [K02033, K02034]
- AHiyo8_pI68720: oligopeptide transport system permease protein AppB [K02033]
- AHiyo8_25640: oligopeptide transport system permease protein AppC [K02034]
- AHiyo8_26850: glutathione transport system permease protein GsiD [K02031, K02034]
- AHiyo8_26860: oligopeptide transport ATP-binding protein OppD [K02031, K02034]
- AHiyo8_51040: dipeptide transport system permease protein DppC [K02034]
- AHiyo8_54730: glutathione transport system permease protein GsiD [K02034]
- AHiyo8_60880: dipeptide transport system permease protein DppC [K02034]
- AHiyo8_pI68130: putative oligopeptide transport system permease protein oppC2 [K02034]
- AHiyo8_08860: probable peptide ABC transporter ATP-binding protein y4tR [K02031]
- AHiyo8_24830: probable peptide ABC transporter ATP-binding protein y4tR [K02031]
- AHiyo8_25680: oligopeptide transport ATP-binding protein OppD [K02031]
- AHiyo8_30750: putative peptide import ATP-binding protein BRA0405/BS1330_II0402 [K02031]
- AHiyo8_51050: oligopeptide transport ATP-binding protein OppD [K02031]
- AHiyo8_53070: glutathione import ATP-binding protein GsiA [K02031, K02032]
- AHiyo8_54740: glutathione import ATP-binding protein GsiA [K02031, K02032]
- AHiyo8_60990: oligopeptide transport ATP-binding protein OppD [K02031]
- AHiyo8_pI68080: oligopeptide transport ATP-binding protein OppD [K02031]
- AHiyo8_pI68090: uncharacterized ABC transporter ATP-binding protein YejF [K02032]
- AHiyo8_35000: membrane protein insertase YidC [K03217]
- AHiyo8_62830: protein-export membrane protein SecG [K03075]
- AHiyo8_50920: protein translocase subunit SecY [K03076]
- AHiyo8_64720: UPF0092 membrane protein HI_0241 [K03210]
- AHiyo8_55000: protein translocase subunit SecA [K03070; EC 7.4.2.8]
- AHiyo8_58410: signal recognition particle receptor FtsY [K03110]
- AHiyo8_06230: non-specific phospholipase C5 [K01114; EC 3.1.4.3]
- AHiyo8_25040: non-hemolytic phospholipase C [K01114; EC 3.1.4.3]
- AHiyo8_41190: non-specific phospholipase C1 [K01114; EC 3.1.4.3]

Compounds on the reference map, across all species
Oxygen; Orthophosphate; Sulfate; Succinate semialdehyde; 4-Aminobutanoate; L-Noradrenaline; L-Adrenaline; L-Fucose; N-Butyryl-L-homoserine lactone; N-(3-Oxooctanoyl)homoserine lactone; N-Heptanoylhomoserine lactone; N-(3-Hydroxy-7-cis-tetradecenoyl)homoserine lactone; 2-Heptyl-3-hydroxy-quinolone; AI-2; 3',5'-Cyclic diGMP; CAI-1; N-Acyl-L-homoserine lactone; cis-11-Methyl-2-dodecenoic acid; 2-Heptyl-4(1H)-quinolone; N-(4-Coumaroyl)-L-homoserine lactone; (4S)-4-Hydroxy-5-phosphooxypentane-2,3-dione; N-(3-Hydroxybutanoyl)-L-homoserine lactone; N-Hexanoyl-L-homoserine lactone; N-(3-Oxohexanoyl)-L-homoserine lactone; N-Octanoyl-L-homoserine lactone; N-3-Hydroxyoctanoyl-L-homoserine lactone; N-3-Oxo-dodecanoyl-L-homoserine lactone; cis-2-Dodecenoic acid; AIP-1; CSP; CSP; Blp; SHP2; SHP3; cCF10; iCF10; cAD1; iAD1; ComX pheromone; PhrA pentapeptide; PhrC pentapeptide; PhrE pentapeptide; PhrF pentapeptide; PhrG pentapeptide; PhrH pentapeptide; PhrK pentapeptide; NprX peptide; PapR peptide; AIP-2; AIP-3; AIP-4; AgrD peptide; AgrD1 peptide; GBAP; R-THMF

Related pathways
- Phenazine biosynthesis; Flagellar assembly
